# Biosynthesis of cofactors - Xenorhabdus nematophila AN6/1 (part 1 of 2)
KEGG pathway xnm01240
Organism: Xenorhabdus nematophila AN6/1 (Prokaryotes > Bacteria > Enterobacteria > Xenorhabdus)
Genes are placed on KEGG's reference pathway by orthology. The organism may not use every step.
Class: Pathway map

[Heme biosynthesis, plants and bacteria, glutamate => heme (module M00121, complete in this genome)]
1. L-Glutamate => L-Glutamyl-tRNA(Glu). tRNA(Glu) + L-Glutamate + ATP <=> L-Glutamyl-tRNA(Glu) + Diphosphate + AMP (R05578, EC 6.1.1.17). Catalysed by glutamyl-tRNA synthetase: gltX (XNC2_3084).
2. L-Glutamyl-tRNA(Glu) => (S)-4-Amino-5-oxopentanoate. L-Glutamyl-tRNA(Glu) + NADPH + H+ <=> (S)-4-Amino-5-oxopentanoate + tRNA(Glu) + NADP+ (R04109, EC 1.2.1.70). Catalysed by glutamyl-tRNA reductase: hemA (XNC2_2040).
3. (S)-4-Amino-5-oxopentanoate => 5-Aminolevulinate. 5-Aminolevulinate <=> (S)-4-Amino-5-oxopentanoate (R02272, EC 5.4.3.8). Catalysed by glutamate-1-semialdehyde 2,1-aminomutase: hemL (XNC2_0875).
4. 5-Aminolevulinate => Porphobilinogen. 2 5-Aminolevulinate <=> Porphobilinogen + 2 H2O (R00036, EC 4.2.1.24). Catalysed by porphobilinogen synthase: hemB (XNC2_3734).
5. Porphobilinogen => Hydroxymethylbilane. 4 Porphobilinogen + H2O <=> Hydroxymethylbilane + 4 Ammonia (R00084, EC 2.5.1.61). Catalysed by hydroxymethylbilane synthase: hemC (XNC2_0398).
6. Hydroxymethylbilane => Uroporphyrinogen III. Hydroxymethylbilane <=> Uroporphyrinogen III + H2O (R03165, EC 4.2.1.75). Catalysed by uroporphyrinogen-III synthase: hemD (XNC2_0397).
7. Uroporphyrinogen III => Coproporphyrinogen III. Uroporphyrinogen III <=> Coproporphyrinogen III + 4 CO2 (R03197, EC 4.1.1.37). Catalysed by uroporphyrinogen decarboxylase: hemE (XNC2_0605).
8. Coproporphyrinogen III => Protoporphyrinogen IX. Coproporphyrinogen III + Oxygen <=> Protoporphyrinogen IX + 2 CO2 + 2 H2O (R03220, EC 1.3.3.3). Catalysed by coproporphyrinogen III oxidase: hemF (XNC2_3201). Alternatively: Coproporphyrinogen III + 2 S-Adenosyl-L-methionine <=> Protoporphyrinogen IX + 2 CO2 + 2 L-Methionine + 2 5'-Deoxyadenosine (R06895, EC 1.3.98.3). Catalysed by oxygen-independent coproporphyrinogen III oxidase: hemN (XNC2_4268).
9. Protoporphyrinogen IX => Protoporphyrin. Protoporphyrinogen IX + 3 Quinone <=> Protoporphyrin + 3 Hydroquinone (R09489, EC 1.3.5.3). Catalysed by menaquinone-dependent protoporphyrinogen oxidase: hemG (XNC2_3725).
10. Protoporphyrin => Heme. Protoporphyrin + Fe2+ <=> Heme + 2 H+ (R00310, EC 4.98.1.1). Catalysed by protoporphyrin/coproporphyrin ferrochelatase: hemH (XNC2_0932).

[Cobalamin biosynthesis, cobyrinate a,c-diamide => cobalamin (module M00122, complete in this genome)]
1. Cob(II)yrinate a,c diamide => Adenosyl cobyrinate a,c diamide. 2 ATP + 2 Cob(II)yrinate a,c diamide + [Reduced NADPH---hemoprotein reductase] <=> 2 Triphosphate + 2 Adenosyl cobyrinate a,c diamide + [Oxidized NADPH---hemoprotein reductase] (R12184, EC 2.5.1.17). Catalysed by cob(I)alamin adenosyltransferase: btuR (XNC2_2335).
2. Adenosyl cobyrinate a,c diamide => Adenosyl cobyrinate hexaamide. Adenosyl cobyrinate a,c diamide + 4 L-Glutamine + 4 ATP + 4 H2O <=> Adenosyl cobyrinate hexaamide + 4 L-Glutamate + 4 Orthophosphate + 4 ADP (R05225, EC 6.3.5.10). Catalysed by adenosylcobyric acid synthase: XNC2_1145.
3. Adenosyl cobyrinate hexaamide => Adenosyl cobinamide. ATP + Adenosyl cobyrinate hexaamide + (R)-1-Aminopropan-2-ol <=> ADP + Orthophosphate + Adenosyl cobinamide (R07302, EC 6.3.1.10). Catalysed by adenosylcobinamide-phosphate synthase: XNC2_1130.
4. Adenosyl cobinamide => Adenosyl cobinamide phosphate. Adenosyl cobinamide + ATP <=> Adenosyl cobinamide phosphate + ADP (R05221, EC 2.7.1.156). Catalysed by adenosylcobinamide kinase / adenosylcobinamide-phosphate guanylyltransferase: cobU (XNC2_1146). Alternatively: Adenosyl cobinamide + GTP <=> Adenosyl cobinamide phosphate + GDP (R06558, EC 2.7.1.156). Catalysed by adenosylcobinamide kinase / adenosylcobinamide-phosphate guanylyltransferase: cobU.
- Alternative to steps 3-4: Adenosyl cobyrinate hexaamide => Adenosyl cobinamide phosphate. Adenosyl cobyrinate hexaamide + D-1-Aminopropan-2-ol O-phosphate + ATP <=> Adenosyl cobinamide phosphate + ADP + Orthophosphate (R06529, EC 6.3.1.10). Catalysed by adenosylcobinamide-phosphate synthase: XNC2_1130.
5. Adenosyl cobinamide phosphate => Adenosine-GDP-cobinamide. Adenosyl cobinamide phosphate + GTP <=> Adenosine-GDP-cobinamide + Diphosphate (R05222, EC 2.7.7.62). Catalysed by adenosylcobinamide kinase / adenosylcobinamide-phosphate guanylyltransferase: cobU.
6. New starting compound: Dimethylbenzimidazole => N1-(5-Phospho-alpha-D-ribosyl)-5,6-dimethylbenzimidazole. Nicotinate D-ribonucleotide + Dimethylbenzimidazole <=> Nicotinate + N1-(5-Phospho-alpha-D-ribosyl)-5,6-dimethylbenzimidazole + H+ (R04148, EC 2.4.2.21). Catalysed by nicotinate-nucleotide--dimethylbenzimidazole phosphoribosyltransferase: cobT (XNC2_1149).
7. N1-(5-Phospho-alpha-D-ribosyl)-5,6-dimethylbenzimidazole => alpha-Ribazole. N1-(5-Phospho-alpha-D-ribosyl)-5,6-dimethylbenzimidazole + H2O <=> alpha-Ribazole + Orthophosphate (R04594, EC 3.1.3.73). Catalysed by alpha-ribazole phosphatase: cobC (XNC2_1148).
8. Adenosine-GDP-cobinamide + alpha-Ribazole => Cobamide coenzyme. Cobamide coenzyme + GMP <=> Adenosine-GDP-cobinamide + alpha-Ribazole (R05223, EC 2.7.8.26). Catalysed by adenosylcobinamide-GDP ribazoletransferase: cobS (XNC2_1147).

[Pimeloyl-ACP biosynthesis, BioC-BioH pathway, malonyl-ACP => pimeloyl-ACP (module M00572, complete in this genome)]
1. Malonyl-[acyl-carrier protein] => Malonyl-[acp] methyl ester. S-Adenosyl-L-methionine + Malonyl-[acyl-carrier protein] <=> S-Adenosyl-L-homocysteine + Malonyl-[acp] methyl ester (R09543, EC 2.1.1.197). Catalysed by malonyl-CoA O-methyltransferase: bioC (XNC2_1405).
2. Malonyl-[acp] methyl ester => 3-Ketoglutaryl-[acp] methyl ester. Malonyl-[acp] methyl ester + Malonyl-[acyl-carrier protein] <=> 3-Ketoglutaryl-[acp] methyl ester + CO2 + Acyl-carrier protein (R10115, EC 2.3.1.179, 2.3.1.41). Catalysed by 3-oxoacyl-[acyl-carrier-protein] synthase I: fabB (XNC2_3053); 3-oxoacyl-[acyl-carrier-protein] synthase II: fabF (XNC2_2631).
3. 3-Ketoglutaryl-[acp] methyl ester => 3-Hydroxyglutaryl-[acp] methyl ester. 3-Ketoglutaryl-[acp] methyl ester + NADPH + H+ <=> 3-Hydroxyglutaryl-[acp] methyl ester + NADP+ (R10116, EC 1.1.1.100). Catalysed by 3-oxoacyl-[acyl-carrier protein] reductase: fabG (XNC2_1153), fabG (XNC2_2633), XNC2_3449.
4. 3-Hydroxyglutaryl-[acp] methyl ester => Enoylglutaryl-[acp] methyl ester. 3-Hydroxyglutaryl-[acp] methyl ester <=> Enoylglutaryl-[acp] methyl ester + H2O (R10117, EC 4.2.1.59). Catalysed by 3-hydroxyacyl-[acyl-carrier-protein] dehydratase: fabZ (XNC2_3849).
5. Enoylglutaryl-[acp] methyl ester => Glutaryl-[acp] methyl ester. Enoylglutaryl-[acp] methyl ester + NADPH + H+ <=> Glutaryl-[acp] methyl ester + NADP+ (R10118, EC 1.3.1.10). Catalysed by enoyl-[acyl-carrier protein] reductase I: fabI (XNC2_2526).
6. Glutaryl-[acp] methyl ester => 3-Ketopimeloyl-[acp] methyl ester. Glutaryl-[acp] methyl ester + Malonyl-[acyl-carrier protein] <=> 3-Ketopimeloyl-[acp] methyl ester + CO2 + Acyl-carrier protein (R10119, EC 2.3.1.179, 2.3.1.41). Catalysed by 3-oxoacyl-[acyl-carrier-protein] synthase I: fabB; 3-oxoacyl-[acyl-carrier-protein] synthase II: fabF.
7. 3-Ketopimeloyl-[acp] methyl ester => 3-Hydroxypimeloyl-[acp] methyl ester. 3-Ketopimeloyl-[acp] methyl ester + NADPH + H+ <=> 3-Hydroxypimeloyl-[acp] methyl ester + NADP+ (R10120, EC 1.1.1.100). Catalysed by 3-oxoacyl-[acyl-carrier protein] reductase: fabG, XNC2_3449.
8. 3-Hydroxypimeloyl-[acp] methyl ester => Enoylpimeloyl-[acp] methyl ester. 3-Hydroxypimeloyl-[acp] methyl ester <=> Enoylpimeloyl-[acp] methyl ester + H2O (R10121, EC 4.2.1.59). Catalysed by 3-hydroxyacyl-[acyl-carrier-protein] dehydratase: fabZ.
9. Enoylpimeloyl-[acp] methyl ester => Pimeloyl-[acyl-carrier protein] methyl ester. Enoylpimeloyl-[acp] methyl ester + NADPH + H+ <=> Pimeloyl-[acyl-carrier protein] methyl ester + NADP+ (R10122, EC 1.3.1.10). Catalysed by enoyl-[acyl-carrier protein] reductase I: fabI.
10. Pimeloyl-[acyl-carrier protein] methyl ester => Pimeloyl-[acyl-carrier protein]. Pimeloyl-[acyl-carrier protein] methyl ester + H2O <=> Pimeloyl-[acyl-carrier protein] + Methanol (R09725, EC 3.1.1.85). Catalysed by pimeloyl-[acyl-carrier protein] methyl ester esterase: bioH (XNC2_4327).

[Riboflavin biosynthesis, plants and bacteria, GTP => riboflavin/FMN/FAD (module M00125, complete in this genome)]
1. GTP => 2,5-Diamino-6-(5-phospho-D-ribosylamino)pyrimidin-4(3H)-one. GTP + 4 H2O <=> Formate + 2,5-Diamino-6-(5-phospho-D-ribosylamino)pyrimidin-4(3H)-one + 2 Orthophosphate (R00425, EC 3.5.4.25). Catalysed by GTP cyclohydrolase II: ribA (XNC2_2321).
2. 2,5-Diamino-6-(5-phospho-D-ribosylamino)pyrimidin-4(3H)-one => 5-Amino-6-(5'-phosphoribosylamino)uracil. 2,5-Diamino-6-(5-phospho-D-ribosylamino)pyrimidin-4(3H)-one + H2O <=> 5-Amino-6-(5'-phosphoribosylamino)uracil + Ammonia (R03459, EC 3.5.4.26). Catalysed by diaminohydroxyphosphoribosylaminopyrimidine deaminase / 5-amino-6-(5-phosphoribosylamino)uracil reductase: ribD (XNC2_0753).
3. 5-Amino-6-(5'-phosphoribosylamino)uracil => 5-Amino-6-(5'-phospho-D-ribitylamino)uracil. 5-Amino-6-(5'-phospho-D-ribitylamino)uracil + NADP+ <=> 5-Amino-6-(5'-phosphoribosylamino)uracil + NADPH + H+ (R03458, EC 1.1.1.193). Catalysed by diaminohydroxyphosphoribosylaminopyrimidine deaminase / 5-amino-6-(5-phosphoribosylamino)uracil reductase: ribD.
4. 5-Amino-6-(5'-phospho-D-ribitylamino)uracil => 5-Amino-6-(1-D-ribitylamino)uracil. 5-Amino-6-(5'-phospho-D-ribitylamino)uracil + H2O <=> 5-Amino-6-(1-D-ribitylamino)uracil + Orthophosphate (R07280, EC 3.1.3.104). Catalysed by FMN hydrolase / 5-amino-6-(5-phospho-D-ribitylamino)uracil phosphatase: yigB (XNC2_0405).
5. New starting compound: D-Ribulose 5-phosphate => L-3,4-Dihydroxybutan-2-one 4-phosphate. D-Ribulose 5-phosphate <=> L-3,4-Dihydroxybutan-2-one 4-phosphate + Formate (R07281, EC 4.1.99.12). Catalysed by 3,4-dihydroxy 2-butanone 4-phosphate synthase: ribB (XNC2_3935).
6. 5-Amino-6-(1-D-ribitylamino)uracil + L-3,4-Dihydroxybutan-2-one 4-phosphate => 6,7-Dimethyl-8-(D-ribityl)lumazine. 5-Amino-6-(1-D-ribitylamino)uracil + L-3,4-Dihydroxybutan-2-one 4-phosphate <=> 6,7-Dimethyl-8-(D-ribityl)lumazine + 2 H2O + Orthophosphate (R04457, EC 2.5.1.78). Catalysed by 6,7-dimethyl-8-ribityllumazine synthase: ribE (XNC2_0754).
7. 6,7-Dimethyl-8-(D-ribityl)lumazine => Riboflavin. 2 6,7-Dimethyl-8-(D-ribityl)lumazine <=> Riboflavin + 5-Amino-6-(1-D-ribitylamino)uracil (R00066, EC 2.5.1.9). Catalysed by riboflavin synthase: ribC (XNC2_1817).
8. Riboflavin => FMN. ATP + Riboflavin <=> ADP + FMN (R00549, EC 2.7.1.26). Catalysed by riboflavin kinase / FMN adenylyltransferase: ribF (XNC2_3641).
9. FMN => FAD. ATP + FMN <=> Diphosphate + FAD (R00161, EC 2.7.7.2). Catalysed by riboflavin kinase / FMN adenylyltransferase: ribF.

[Menaquinone biosynthesis, chorismate (+ polyprenyl-PP) => menaquinol (module M00116, complete in this genome)]
1. Chorismate <=> Isochorismate (R01717, EC 5.4.4.2). Catalysed by menaquinone-specific isochorismate synthase: menF (XNC2_2737).
2. Isochorismate => 2-Succinyl-5-enolpyruvyl-6-hydroxy-3-cyclohexene-1-carboxylate. Isochorismate + 2-Oxoglutarate <=> 2-Succinyl-5-enolpyruvyl-6-hydroxy-3-cyclohexene-1-carboxylate + CO2 (R08165, EC 2.2.1.9). Catalysed by 2-succinyl-5-enolpyruvyl-6-hydroxy-3-cyclohexene-1-carboxylate synthase: menD (XNC2_2740).
3. 2-Succinyl-5-enolpyruvyl-6-hydroxy-3-cyclohexene-1-carboxylate => (1R,6R)-6-Hydroxy-2-succinylcyclohexa-2,4-diene-1-carboxylate. 2-Succinyl-5-enolpyruvyl-6-hydroxy-3-cyclohexene-1-carboxylate <=> (1R,6R)-6-Hydroxy-2-succinylcyclohexa-2,4-diene-1-carboxylate + Pyruvate (R08166, EC 4.2.99.20). Catalysed by 2-succinyl-6-hydroxy-2,4-cyclohexadiene-1-carboxylate synthase: yfbB (XNC2_2741).
4. (1R,6R)-6-Hydroxy-2-succinylcyclohexa-2,4-diene-1-carboxylate => 2-Succinylbenzoate. 2-Succinylbenzoate + H2O <=> (1R,6R)-6-Hydroxy-2-succinylcyclohexa-2,4-diene-1-carboxylate (R04031, EC 4.2.1.113). Catalysed by o-succinylbenzoate synthase: menC (XNC2_2743).
5. 2-Succinylbenzoate => 2-Succinylbenzoyl-CoA. ATP + 2-Succinylbenzoate + CoA <=> AMP + Diphosphate + 2-Succinylbenzoyl-CoA (R04030, EC 6.2.1.26). Catalysed by o-succinylbenzoate---CoA ligase: menE (XNC2_2744).
6. 2-Succinylbenzoyl-CoA => 1,4-Dihydroxy-2-naphthoyl-CoA. 2-Succinylbenzoyl-CoA <=> 1,4-Dihydroxy-2-naphthoyl-CoA + H2O (R07263, EC 4.1.3.36). Catalysed by naphthoate synthase: menB (XNC2_2742).
7. 1,4-Dihydroxy-2-naphthoyl-CoA => 1,4-Dihydroxy-2-naphthoate. 1,4-Dihydroxy-2-naphthoyl-CoA + H2O <=> 1,4-Dihydroxy-2-naphthoate + CoA (R07262, EC 3.1.2.28). Catalysed by 1,4-dihydroxy-2-naphthoyl-CoA hydrolase: XNC2_1810.
8. 1,4-Dihydroxy-2-naphthoate + all-trans-Polyprenyl diphosphate => Demethylmenaquinol. all-trans-Polyprenyl diphosphate + 1,4-Dihydroxy-2-naphthoate <=> Demethylmenaquinol + Diphosphate + CO2 (R10757, EC 2.5.1.74). Catalysed by 1,4-dihydroxy-2-naphthoate polyprenyltransferase: menA (XNC2_0219).
9. Demethylmenaquinol => Menaquinol. Demethylmenaquinol + S-Adenosyl-L-methionine <=> Menaquinol + S-Adenosyl-L-homocysteine (R09736, EC 2.1.1.163). Catalysed by demethylmenaquinone methyltransferase / 2-methoxy-6-polyprenyl-1,4-benzoquinol methylase: ubiE (XNC2_3740).

[Ubiquinone biosynthesis, prokaryotes, chorismate (+ polyprenyl-PP) => ubiquinol (module M00117, complete in this genome)]
1. Chorismate <=> 4-Hydroxybenzoate. 4-Hydroxybenzoate + Pyruvate <=> Chorismate (R01302, EC 4.1.3.40). Catalysed by chorismate lyase: ubiC (XNC2_3794).
2. 4-Hydroxybenzoate + all-trans-Polyprenyl diphosphate => 4-Hydroxy-3-polyprenylbenzoate. all-trans-Polyprenyl diphosphate + 4-Hydroxybenzoate <=> 4-Hydroxy-3-polyprenylbenzoate + Diphosphate (R05000, EC 2.5.1.39). Catalysed by 4-hydroxybenzoate polyprenyltransferase: ubiA (XNC2_3793).
3. 4-Hydroxy-3-polyprenylbenzoate => 2-Polyprenylphenol. 2-Polyprenylphenol + CO2 <=> 4-Hydroxy-3-polyprenylbenzoate (R04985, EC 4.1.1.98). Catalysed by 4-hydroxy-3-polyprenylbenzoate decarboxylase: ubiD (XNC2_3732); flavin prenyltransferase: ubiX (XNC2_3037).
4. 2-Polyprenylphenol => 2-Polyprenyl-6-hydroxyphenol. 2-Polyprenylphenol + NADPH + H+ + Oxygen <=> 2-Polyprenyl-6-hydroxyphenol + NADP+ + H2O (R08768, EC 1.14.13.240). Catalysed by 2-polyprenylphenol 6-hydroxylase: visC (XNC2_1088).
5. 2-Polyprenyl-6-hydroxyphenol => 2-Polyprenyl-6-methoxyphenol. 2-Polyprenyl-6-hydroxyphenol + S-Adenosyl-L-methionine <=> 2-Polyprenyl-6-methoxyphenol + S-Adenosyl-L-homocysteine (R08769, EC 2.1.1.222). Catalysed by 2-polyprenyl-6-hydroxyphenyl methylase / 3-demethylubiquinone-9 3-methyltransferase: ubiG (XNC2_2751).
6. 2-Polyprenyl-6-methoxyphenol => 2-Methoxy-6-all-trans-polyprenyl-1,4-benzoquinol. 2-Polyprenyl-6-methoxyphenol + Oxygen <=> 2-Methoxy-6-all-trans-polyprenyl-1,4-benzoquinol + H2O (R12658, EC 1.14.13.-). Catalysed by 2-octaprenyl-6-methoxyphenol hydroxylase: ubiH (XNC2_1087).
7. 2-Methoxy-6-all-trans-polyprenyl-1,4-benzoquinol => 5-Methoxy-2-methyl-3-(all-trans-polyprenyl)benzene-1,4-diol. S-Adenosyl-L-methionine + 2-Methoxy-6-all-trans-polyprenyl-1,4-benzoquinol <=> S-Adenosyl-L-homocysteine + 5-Methoxy-2-methyl-3-(all-trans-polyprenyl)benzene-1,4-diol (R09737, EC 2.1.1.201). Catalysed by demethylmenaquinone methyltransferase / 2-methoxy-6-polyprenyl-1,4-benzoquinol methylase: ubiE.
8. 5-Methoxy-2-methyl-3-(all-trans-polyprenyl)benzene-1,4-diol => 3-Demethylubiquinol. 5-Methoxy-2-methyl-3-(all-trans-polyprenyl)benzene-1,4-diol + Reduced acceptor + Oxygen <=> 3-Demethylubiquinol + Acceptor + H2O (R12067, EC 1.14.99.60). Catalysed by 3-demethoxyubiquinol 3-hydroxylase: ubiF (XNC2_1314).
9. 3-Demethylubiquinol => Ubiquinol. S-Adenosyl-L-methionine + 3-Demethylubiquinol <=> S-Adenosyl-L-homocysteine + Ubiquinol (R12657, EC 2.1.1.64). Catalysed by 2-polyprenyl-6-hydroxyphenyl methylase / 3-demethylubiquinone-9 3-methyltransferase: ubiG.

[Thiamine biosynthesis, prokaryotes, AIR (+ DXP/tyrosine) => TMP/TPP (module M00127, complete in this genome)]
1. Sulfur-carrier protein => Adenylyl-[sulfur-carrier protein]. Sulfur-carrier protein + ATP <=> Adenylyl-[sulfur-carrier protein] + Diphosphate (R07459, EC 2.7.7.73). Catalysed by sulfur carrier protein ThiS adenylyltransferase: thiF (XNC2_0571).
2. Adenylyl-[sulfur-carrier protein] => Thiocarboxy-[sulfur-carrier protein]. [Enzyme]-S-sulfanylcysteine + Adenylyl-[sulfur-carrier protein] + Reduced acceptor <=> AMP + Thiocarboxy-[sulfur-carrier protein] + [Enzyme]-cysteine + Acceptor (R07461, EC 2.8.1.4). Catalysed by tRNA uracil 4-sulfurtransferase: thiI (XNC2_0981).
3. New starting compound: L-Tyrosine => Iminoglycine. L-Tyrosine + S-Adenosyl-L-methionine + Reduced acceptor <=> Iminoglycine + 4-Cresol + 5'-Deoxyadenosine + L-Methionine + Acceptor (R10246, EC 4.1.99.19). Catalysed by 2-iminoacetate synthase: thiH (XNC2_0568).
4. 1-Deoxy-D-xylulose 5-phosphate + Iminoglycine + Thiocarboxy-[sulfur-carrier protein] => 2-[(2R,5Z)-2-Carboxy-4-methylthiazol-5(2H)-ylidene]ethyl phosphate. 1-Deoxy-D-xylulose 5-phosphate + Iminoglycine + Thiocarboxy-[sulfur-carrier protein] <=> 2-[(2R,5Z)-2-Carboxy-4-methylthiazol-5(2H)-ylidene]ethyl phosphate + Sulfur-carrier protein + 2 H2O (R10247, EC 2.8.1.10). Catalysed by thiazole synthase: thiG (XNC2_0569).
5. 2-[(2R,5Z)-2-Carboxy-4-methylthiazol-5(2H)-ylidene]ethyl phosphate => 2-(2-Carboxy-4-methylthiazol-5-yl)ethyl phosphate. Reaction R09977. No gene is listed for this step.
6. New starting compound: Aminoimidazole ribotide => 4-Amino-2-methyl-5-(phosphooxymethyl)pyrimidine. Aminoimidazole ribotide + S-Adenosyl-L-methionine <=> 4-Amino-2-methyl-5-(phosphooxymethyl)pyrimidine + 5'-Deoxyadenosine + L-Methionine + Formate + CO (R03472, EC 4.1.99.17). Catalysed by phosphomethylpyrimidine synthase: thiC (XNC2_0573).
7. 4-Amino-2-methyl-5-(phosphooxymethyl)pyrimidine => 4-Amino-5-hydroxymethyl-2-methylpyrimidine diphosphate. ATP + 4-Amino-2-methyl-5-(phosphooxymethyl)pyrimidine <=> ADP + 4-Amino-5-hydroxymethyl-2-methylpyrimidine diphosphate (R04509, EC 2.7.4.7). Catalysed by hydroxymethylpyrimidine/phosphomethylpyrimidine kinase: thiD (XNC2_2586).
8. 4-Amino-5-hydroxymethyl-2-methylpyrimidine diphosphate + 2-(2-Carboxy-4-methylthiazol-5-yl)ethyl phosphate => Thiamin monophosphate. 4-Amino-5-hydroxymethyl-2-methylpyrimidine diphosphate + 2-(2-Carboxy-4-methylthiazol-5-yl)ethyl phosphate <=> Thiamin monophosphate + Diphosphate + CO2 (R10712, EC 2.5.1.3). Catalysed by thiamine-phosphate pyrophosphorylase: thiE (XNC2_0572).
9. Thiamin monophosphate => Thiamin diphosphate. ATP + Thiamin monophosphate <=> ADP + Thiamin diphosphate (R00617, EC 2.7.4.16). Catalysed by thiamine-monophosphate kinase: thiL (XNC2_0756).

[Siroheme biosynthesis, glutamyl-tRNA => siroheme (module M00846, complete in this genome)]
1. L-Glutamyl-tRNA(Glu) => (S)-4-Amino-5-oxopentanoate. Reaction R04109 (hemA), as in step 2 of module M00121.
2. (S)-4-Amino-5-oxopentanoate => 5-Aminolevulinate. Reaction R02272 (hemL), as in step 3 of module M00121.
3. 5-Aminolevulinate => Porphobilinogen. Reaction R00036 (hemB), as in step 4 of module M00121.
4. Porphobilinogen => Hydroxymethylbilane. Reaction R00084 (hemC), as in step 5 of module M00121.
5. Hydroxymethylbilane => Uroporphyrinogen III. Reaction R03165 (hemD), as in step 6 of module M00121.
6. Uroporphyrinogen III => Precorrin 2. 2 S-Adenosyl-L-methionine + Uroporphyrinogen III <=> 2 S-Adenosyl-L-homocysteine + Precorrin 2 (R03194, EC 2.1.1.107). Catalysed by uroporphyrin-III C-methyltransferase / precorrin-2 dehydrogenase / sirohydrochlorin ferrochelatase: cysG (XNC2_3711); uroporphyrin-III C-methyltransferase: XNC2_1126; uroporphyrin-III C-methyltransferase: hemX (XNC2_0396).
7. Precorrin 2 => Sirohydrochlorin. Precorrin 2 + NAD+ <=> Sirohydrochlorin + NADH + H+ (R03947, EC 1.3.1.76). Catalysed by uroporphyrin-III C-methyltransferase / precorrin-2 dehydrogenase / sirohydrochlorin ferrochelatase: cysG.
8. Sirohydrochlorin => Siroheme. Siroheme + 2 H+ <=> Fe2+ + Sirohydrochlorin (R02864, EC 4.99.1.4). Catalysed by uroporphyrin-III C-methyltransferase / precorrin-2 dehydrogenase / sirohydrochlorin ferrochelatase: cysG.

[Tetrahydrofolate biosynthesis, GTP => THF (module M00126, complete in this genome)]
1. GTP => Formamidopyrimidine nucleoside triphosphate. GTP + H2O <=> Formamidopyrimidine nucleoside triphosphate (R00428, EC 3.5.4.16). Catalysed by GTP cyclohydrolase IA: folE (XNC2_1451).
2. Formamidopyrimidine nucleoside triphosphate => 2,5-Diaminopyrimidine nucleoside triphosphate. Formamidopyrimidine nucleoside triphosphate + H2O <=> 2,5-Diaminopyrimidine nucleoside triphosphate + Formate (R05046, EC 3.5.4.16). Catalysed by GTP cyclohydrolase IA: folE.
3. 2,5-Diaminopyrimidine nucleoside triphosphate <=> 2,5-Diamino-6-(5'-triphosphoryl-3',4'-trihydroxy-2'-oxopentyl)-amino-4-oxopyrimidine (R05048, EC 3.5.4.16). Catalysed by GTP cyclohydrolase IA: folE.
4. 2,5-Diamino-6-(5'-triphosphoryl-3',4'-trihydroxy-2'-oxopentyl)-amino-4-oxopyrimidine => 7,8-Dihydroneopterin 3'-triphosphate. 7,8-Dihydroneopterin 3'-triphosphate + H2O <=> 2,5-Diamino-6-(5'-triphosphoryl-3',4'-trihydroxy-2'-oxopentyl)-amino-4-oxopyrimidine (R04639, EC 3.5.4.16). Catalysed by GTP cyclohydrolase IA: folE.
5. 7,8-Dihydroneopterin 3'-triphosphate => Dihydroneopterin phosphate. 7,8-Dihydroneopterin 3'-triphosphate + H2O <=> Dihydroneopterin phosphate + Diphosphate (R04638, EC 3.6.1.67). Catalysed by dihydroneopterin triphosphate diphosphatase: nudB (XNC2_2076).
6. Dihydroneopterin phosphate => 7,8-Dihydroneopterin. Reaction R04621. No gene is listed for this step.
7. 7,8-Dihydroneopterin => 6-(Hydroxymethyl)-7,8-dihydropterin. 7,8-Dihydroneopterin <=> Glycolaldehyde + 6-(Hydroxymethyl)-7,8-dihydropterin (R03504, EC 4.1.2.25). Catalysed by 7,8-dihydroneopterin aldolase/epimerase/oxygenase: folB (XNC2_3943).
8. 6-(Hydroxymethyl)-7,8-dihydropterin => 6-Hydroxymethyl-7,8-dihydropterin diphosphate. ATP + 6-(Hydroxymethyl)-7,8-dihydropterin <=> AMP + 6-Hydroxymethyl-7,8-dihydropterin diphosphate (R03503, EC 2.7.6.3). Catalysed by 2-amino-4-hydroxy-6-hydroxymethyldihydropteridine diphosphokinase: folK (XNC2_0882).
9. From the product of step 7: 6-(Hydroxymethyl)-7,8-dihydropterin => Dihydropteroate. 6-(Hydroxymethyl)-7,8-dihydropterin + 4-Aminobenzoate <=> Dihydropteroate + H2O (R03066, EC 2.5.1.15). Catalysed by dihydropteroate synthase: folP (XNC2_0487).
10. From the product of step 8: 6-Hydroxymethyl-7,8-dihydropterin diphosphate => Dihydropteroate. 6-Hydroxymethyl-7,8-dihydropterin diphosphate + 4-Aminobenzoate <=> Diphosphate + Dihydropteroate (R03067, EC 2.5.1.15). Catalysed by dihydropteroate synthase: folP.
11. Dihydropteroate => Dihydrofolate. ATP + Dihydropteroate + L-Glutamate <=> ADP + Orthophosphate + Dihydrofolate (R02237, EC 6.3.2.12, 6.3.2.17). Catalysed by dihydrofolate synthase / folylpolyglutamate synthase: folC (XNC2_3041).
12. Dihydrofolate <=> Tetrahydrofolate. Tetrahydrofolate + NAD+ <=> Dihydrofolate + NADH + H+ (R00936, EC 1.5.1.3). Catalysed by dihydrofolate reductase: folA (XNC2_3920). Alternatively: Tetrahydrofolate + NADP+ <=> Dihydrofolate + NADPH + H+ (R00939, EC 1.5.1.3). Catalysed by dihydrofolate reductase: folA.

[Pyridoxal phosphate biosynthesis, erythrose-4P => pyridoxal-P (module M00124, complete in this genome)]
1. D-Erythrose 4-phosphate <=> 4-Phospho-D-erythronate. D-Erythrose 4-phosphate + NAD+ + H2O <=> 4-Phospho-D-erythronate + NADH + H+ (R01825, EC 1.2.1.72). Catalysed by D-erythrose 4-phosphate dehydrogenase: epd (XNC2_2909).
2. 4-Phospho-D-erythronate <=> 2-Oxo-3-hydroxy-4-phosphobutanoate. 4-Phospho-D-erythronate + NAD+ <=> 2-Oxo-3-hydroxy-4-phosphobutanoate + NADH + H+ (R04210, EC 1.1.1.290). Catalysed by erythronate-4-phosphate dehydrogenase: pdxB (XNC2_3046).
3. 2-Oxo-3-hydroxy-4-phosphobutanoate <=> O-Phospho-4-hydroxy-L-threonine. O-Phospho-4-hydroxy-L-threonine + 2-Oxoglutarate <=> 2-Oxo-3-hydroxy-4-phosphobutanoate + L-Glutamate (R05085, EC 2.6.1.52). Catalysed by phosphoserine aminotransferase: serC (XNC2_1519).
